Cysteine and methionine metabolism in Geobacillus sp. (strain WCH70)
Subsystem of Path2Models BMID000000141099, a genome-scale metabolic model of Geobacillus sp. (strain WCH70). It holds 48 reactions and 67 genes.
The model assigns no subsystems; reactions are grouped by the KEGG pathway of their KEGG reaction, so a group may be only a fragment of its pathway. Arrows are two-way because the pipeline did not curate directions.

reaction | equation | compartment | EC | gene rule | PMID
MNXR861_i: ATP:L-aspartate 4-phosphotransferase | ATP + L-aspartate(1-) ⇌ 4-phosphonato-L-aspartic acid(2-) + ADP | intracellular | 2.7.2.4 | GWCH70_1169 or GWCH70_2609 or GWCH70_3141 or MetaCyc_GH2C_1253_MONOMER or MetaCyc_GH2C_2705_MONOMER or MetaCyc_GH2C_3256_MONOMER | -
MNXR832_i: L-Aspartate-4-semialdehyde:NADP+ oxidoreductase (phosphorylating) | H(+) + 4-phosphonato-L-aspartic acid(2-) + NADPH ⇌ L-aspartate 4-semialdehyde + NADP(+) + phosphate | intracellular | 1.2.1.11 | GWCH70_1168 or MetaCyc_GH2C_1252_MONOMER | -
MNXR3044_i: L-Homoserine:NAD+ oxidoreductase | H(+) + NADH(2-) + L-aspartate 4-semialdehyde ⇌ L-homoserine zwitterion + NAD(+) | intracellular | 1.1.1.3 | GWCH70_2896 | -
MNXR3045_i: L-homoserine:NADP+ oxidoreductase | H(+) + L-aspartate 4-semialdehyde + NADPH ⇌ L-homoserine zwitterion + NADP(+) | intracellular | 1.1.1.3 | GWCH70_2896 or MetaCyc_GH2C_3009_MONOMER | -
MNXR3051_i: Succinyl-CoA:L-homoserine O-succinyltransferase | CoA + O-succinyl-L-homoserinate(1-) ⇌ L-homoserine zwitterion + succinyl-CoA(5-) | intracellular | 2.3.1.46 | GWCH70_1567 | -
MNXR3046_i: Acetyl-CoA:L-homoserine O-acetyltransferase | CoA + O-acetyl-L-homoserine zwitterion ⇌ acetyl-CoA(4-) + L-homoserine zwitterion | intracellular | 2.3.1.31 | - | -
MNXR4808_i: acetyl-CoA:L-serine O-acetyltransferase | CoA + O-acetyl-L-serine zwitterion ⇌ acetyl-CoA(4-) + L-serine | intracellular | 2.3.1.30 | GWCH70_0089 or MetaCyc_GH2C_117_MONOMER | -
MNXR4815_i: L-Serine hydro-lyase | 2-aminoacrylic acid + H2O ⇌ L-serine | intracellular | 4.3.1.17 | GWCH70_1075 or GWCH70_1076 | -
MNXR1363_i: L-serine hydro-lyase (adding homocysteine; L-cystathionine-forming) | H2O + L-cystathionine dizwitterion ⇌ homocysteine zwitterion + L-serine | intracellular | 4.2.1.22 | MetaCyc_GH2C_81_MONOMER or MetaCyc_GH2C_2007_MONOMER | -
MNXR3495_i: 5-Methyltetrahydrofolate:L-homocysteine S-methyltransferase | L-methionine zwitterion + (6S)-5,6,7,8-tetrahydrofolate ⇌ homocysteine zwitterion + 5-methyltetrahydrofolate(2-) | intracellular | 2.1.1.13, 2.1.1.14 | GWCH70_0707 or GWCH70_0708 or MetaCyc_GH2C_792_MONOMER | -
MNXR1361_i: L-cystathionine L-homocysteine-lyase (deaminating; pyruvate-forming) | H2O + L-cystathionine dizwitterion ⇌ homocysteine zwitterion + NH4(+) + pyruvate | intracellular | 4.4.1.8 | GWCH70_0802 or GWCH70_2474 or GWCH70_2864 or MetaCyc_GH2C_886_MONOMER | -
MNXR2929_i: S-Adenosyl-L-methionine:L-homocysteine S-methyltransferase | H(+) + S-adenosyl-L-homocysteine + L-methionine zwitterion ⇌ homocysteine zwitterion + S-adenosyl-L-methionine | intracellular | 2.1.1.-, 2.1.1.10 | GWCH70_0708 or GWCH70_0707 or MetaCyc_GH2C_793_MONOMER | -
MNXR484_i: S-adenosyl-L-methionine carboxy-lyase [(5-deoxy-5-adenosyl)(3-aminopropyl)methylsulfonium-forming] | H(+) + S-adenosyl-L-methionine ⇌ CO(2) + S-adenosylmethioninaminium | intracellular | 4.1.1.50 | GWCH70_2668 or MetaCyc_GH2C_2764_MONOMER | -
MNXR4892_i: S-adenosylmethioninamine:putrescine 3-aminopropyltransferase | H(+) + spermidine(3+) + 5'-S-methyl-5'-thioadenosine ⇌ putrescine + S-adenosylmethioninaminium | intracellular | 2.5.1.16 | GWCH70_1627 or GWCH70_3351 or MetaCyc_GH2C_1712_MONOMER or MetaCyc_GH2C_3465_MONOMER | -
MNXR4895_i: S-adenosylmethioninamine:spermidine 3-aminopropyltransferase | H(+) + 5'-S-methyl-5'-thioadenosine + spermine(4+) ⇌ spermidine(3+) + S-adenosylmethioninaminium | intracellular | 2.5.1.16, 2.5.1.22 | GWCH70_1627 or GWCH70_3351 | -
MNXR3487_i: ATP:L-methionine S-adenosyltransferase | H2O + ATP + L-methionine zwitterion ⇌ diphosphate(3-) + S-adenosyl-L-methionine + phosphate | intracellular | 2.5.1.6 | GWCH70_2777 or MetaCyc_GH2C_2873_MONOMER | -
MNXR59724_i: S-Adenosyl-L-methionine:DNA (cytosine-5-)-methyltransferase | H(+) + a DNA 5-methylcytosine + S-adenosyl-L-homocysteine ⇌ DNA-Cytosines + S-adenosyl-L-methionine | intracellular | 2.1.1.37 | GWCH70_3472 or MetaCyc_GH2C_3586_MONOMER or MetaCyc_GH2C_231_MONOMER or MetaCyc_GH2C_2124_MONOMER or MetaCyc_GH2C_2273_MONOMER or MetaCyc_GH2C_2958_MONOMER or MetaCyc_GH2C_3114_MONOMER | -
MNXR4623_i: S-(5-deoxy-D-ribos-5-yl)-L-homocysteine homocysteine-lyase [(4S)-4,5-dihydroxypentan-2,3-dione-forming] | homocysteine zwitterion + (S)-4,5-dihydroxypentane-2,3-dione ⇌ S-(5-deoxy-D-ribos-5-yl)-L-homocysteine zwitterion | intracellular | 4.4.1.21 | GWCH70_2789 or MetaCyc_GH2C_2885_MONOMER | -
MNXR579_i: S-Adenosyl-L-homocysteine homocysteinylribohydrolase | adenine + S-(5-deoxy-D-ribos-5-yl)-L-homocysteine zwitterion ⇌ S-adenosyl-L-homocysteine + H2O | intracellular | 3.2.2.9 | GWCH70_2476 or MetaCyc_GH2C_2571_MONOMER | -
MNXR32404_i: O4-succinyl-L-homoserine:hydrogen sulfide S-(3-amino-3-carboxypropyl)transferase | O-succinyl-L-homoserinate(1-) + hydrogen sulfide ⇌ homocysteine zwitterion + succinate(2-) | intracellular | 2.5.1.-, 2.5.1.48, 4.2.99.9 | GWCH70_0801 | -
MNXR14935_i: O-acetyl-L-homoserine acetate-lyase (L-homocysteine forming) | H(+) + thioredoxin + trioxidosulfanidosulfate(1-) + O-acetyl-L-homoserine zwitterion ⇌ homocysteine zwitterion + thioredoxin disulfide + acetate + HSO(3)(-) | intracellular | 2.5.1.49 | GWCH70_0801 | -
MNXR30965_i: O3-acetyl-L-serine:hydrogen-sulfide 2-amino-2-carboxyethyltransferase | acetate + L-cysteine zwitterion ⇌ O-acetyl-L-serine zwitterion + hydrogen sulfide | intracellular | 2.5.1.47, 2.5.1.49, 2.5.1.65, 4.2.99.8 | GWCH70_0067 or GWCH70_1922 or GWCH70_2475 or MetaCyc_GH2C_81_MONOMER or MetaCyc_GH2C_2007_MONOMER | -
MNXR1354_i: O3-Acetyl-L-serine acetate-lyase (adding hydrogen sulfide) | H(+) + S-sulfo-L-cysteine + acetate ⇌ trioxidosulfanidosulfate(1-) + O-acetyl-L-serine zwitterion | intracellular | 2.5.1.47, 2.5.1.48 | MetaCyc_GH2C_81_MONOMER or MetaCyc_GH2C_2007_MONOMER | -
MNXR5885_i: 3-Mercaptopyruvate:cyanide sulfurtransferase | pyruvate + trioxidosulfanidosulfate(1-) ⇌ 3-mercaptopyruvate + HSO(3)(-) | intracellular | 2.8.1.2 | GWCH70_1892 | -
MNXR1357_i: L-cysteine:2-oxoglutarate aminotransferase | 2-oxoglutarate + L-cysteine zwitterion ⇌ 3-mercaptopyruvate + glutamate(1-) | intracellular | 2.6.1.1 | GWCH70_2112 | -
MNXR31849_i: 3-Mercaptolactate:NAD+ oxidoreductase | H(+) + NADH(2-) + 3-mercaptopyruvate ⇌ NAD(+) + 3-Mercaptolactate | intracellular | 1.1.1.27 | GWCH70_0489 | -
MNXR30967_i: L-Cysteine:2-oxoglutarate aminotransferase | 2-oxoglutarate + L-cysteine zwitterion ⇌ 3-mercaptopyruvate + L-glutamate | intracellular | 2.6.1.1, 2.6.1.3 | GWCH70_2112 | -
MNXR32571_i: R07396 | 4-methylthio-2-oxobutanoate + L-glutamate ⇌ 2-oxoglutarate + L-methionine zwitterion | intracellular | 2.6.1.2, 2.6.1.42, 2.6.1.5, 2.6.1.57, 2.6.1.6, 2.6.1.73 | GWCH70_0849 | -
MNXR31786_i: L-cysteate:2-oxoglutarate aminotransferase | 2-oxoglutarate + L-cysteate(1-) ⇌ 3-sulfonatopyruvate(2-) + L-glutamate | intracellular | 2.6.1.1 | GWCH70_2112 or MetaCyc_GH2C_1661_MONOMER or MetaCyc_GH2C_2207_MONOMER | -
MNXR54915_i: 3-sulfino-L-alanine:2-oxoglutarate aminotransferase | 2-oxoglutarate + 3-sulfino-L-alanine ⇌ 3-sulfinyl-pyruvate + L-glutamate | intracellular | 2.6.1.-, 2.6.1.1 | GWCH70_2112 | -
MNXR10201_i: L-Methionine:oxygen oxidoreductase (deaminating) | H2O + dioxygen + L-methionine zwitterion ⇌ NH4(+) + hydrogen peroxide + 4-methylthio-2-oxobutanoate | intracellular | 1.4.3.2 | GWCH70_0849 | -
MNXR57228_i: 1,2-dihydroxy-5-(methylthio)pent-1-en-3-one:oxygen oxidoreductase (formate-forming) | H(+) + 4-methylthio-2-oxobutanoate + formate ⇌ dioxygen + 1,2-dihydroxy-3-keto-5-methylthiopentene | intracellular | 1.13.11.54 | GWCH70_0853 or MetaCyc_GH2C_938_MONOMER | -
MNXR57244_i: 2-hydroxy-5-(methylthio)-3-oxopent-1-enyl phosphate phosphohydrolase | H2O + 5-(methylsulfanyl)-2,3-dioxopentyl phosphate(2-) ⇌ H(+) + 1,2-dihydroxy-3-keto-5-methylthiopentene + phosphate | intracellular | 3.1.3.77, 3.1.3.87 | GWCH70_0851 or MetaCyc_GH2C_936_MONOMER | -
MNXR60401_i: 1,2-dihydroxy-5-(methylthio)pent-1-en-3-one:oxygen oxidoreductase (formate- and CO-forming) | H(+) + dioxygen + 1,2-dihydroxy-3-keto-5-methylthiopentene ⇌ H(+) + 3-(methylthio)propionate + carbon monoxide(1+) + formate | intracellular | 1.13.11.53 | GWCH70_0853 | -
MNXR1351_i: L-Cystine L-Cysteine-lyase (deaminating) | H2O + L-cystine zwitterion ⇌ NH4(+) + pyruvate + 3-disulfanyl-L-alanine zwitterion | intracellular | 4.4.1.1, 4.4.1.8 | GWCH70_0802 or GWCH70_2474 or GWCH70_2864 | -
MNXR32753_i: L-Cysteine hydrogen-sulfide-lyase (deaminating; pyruvate-forming) | H2O + L-cysteine zwitterion ⇌ H(+) + NH4(+) + pyruvate + hydrogen sulfide | intracellular | 4.1.99.1, 4.4.1.1, 4.4.1.8 | GWCH70_0802 or GWCH70_2474 or GWCH70_2864 | -
MNXR30666_i: O-acetyl-L-homoserine:hydrogen sulfide S-(3-amino-3-carboxypropyl)transferase | O-acetyl-L-homoserine zwitterion + hydrogen sulfide ⇌ homocysteine zwitterion + acetate | intracellular | 2.5.1.49, 4.2.99.10, 4.2.99.8 | GWCH70_0801 or MetaCyc_GH2C_792_MONOMER | -
MNXR3488_i: O-Acetyl-L-homoserine succinate-lyase (adding cysteine) | H(+) + acetate + L-cystathionine dizwitterion ⇌ L-cysteine zwitterion + O-acetyl-L-homoserine zwitterion | intracellular | 2.5.1.48, 2.5.1.49, 4.2.99.9 | GWCH70_0801 | -
MNXR4843_i: O-Succinyl-L-homoserine succinate-lyase (adding cysteine) | H(+) + succinate(2-) + L-cystathionine dizwitterion ⇌ L-cysteine zwitterion + O-succinyl-L-homoserinate(1-) | intracellular | 2.5.1.48, 4.2.99.9 | GWCH70_0801 or MetaCyc_GH2C_885_MONOMER or MetaCyc_GH2C_886_MONOMER or MetaCyc_GH2C_2569_MONOMER | -
MNXR1358_i: L-cystathionine cysteine-lyase (deaminating; 2-oxobutanoate-forming) | H2O + L-cystathionine dizwitterion ⇌ NH4(+) + 2-oxobutanoate + L-cysteine zwitterion | intracellular | 4.4.1.1 | MetaCyc_GH2C_81_MONOMER | -
MNXR4845_i: O-Succinyl-L-homoserine succinate-lyase (deaminating; 2-oxobutanoate-forming) | H(+) + H2O + O-succinyl-L-homoserinate(1-) ⇌ 2 H(+) + NH4(+) + 2-oxobutanoate + succinate(2-) | intracellular | 2.5.1.48, 4.2.99.9 | GWCH70_0801 or MetaCyc_GH2C_885_MONOMER or MetaCyc_GH2C_886_MONOMER or MetaCyc_GH2C_2569_MONOMER | -
MNXR949_i: Trimethylaminoacetate:L-homosysteine S-methyltransferase | homocysteine zwitterion + betaine ⇌ N,N-dimethylglycine zwitterion + L-methionine zwitterion | intracellular | 2.1.1.5 | GWCH70_0707 or GWCH70_0708 | -
MNXR7613_i: 5-Methyltetrahydropteroyltri-L-glutamate:L-homocysteine S-methyltransferase | homocysteine zwitterion + 5-methyltetrahydropteroyltri-L-glutamate(4-) ⇌ tetrahydropteroyltri-L-glutamate(4-) + L-methionine zwitterion | intracellular | 2.1.1.14 | GWCH70_0707 or GWCH70_0708 or MetaCyc_GH2C_792_MONOMER | -
MNXR3650_i: 5-Methylthio-5-deoxy-D-ribose-1-phosphate ketol-isomerase | S-methyl-5-thio-alpha-D-ribose 1-phosphate(2-) ⇌ S-methyl-5-thio-D-ribulose 1-phosphate(2-) | intracellular | 5.3.1.23 | GWCH70_0846 or MetaCyc_GH2C_931_MONOMER | -
MNXR3469_i: S-methyl-5-thio-D-ribulose-1-phosphate hydro-lyase | H2O + 5-(methylsulfanyl)-2,3-dioxopentyl phosphate(2-) ⇌ S-methyl-5-thio-D-ribulose 1-phosphate(2-) | intracellular | 4.2.1.109 | GWCH70_0852 or MetaCyc_GH2C_937_MONOMER | -
MNXR55736_i: ATP:S5-methyl-5-thio-D-ribose 1-phosphotransferase | H(+) + S-methyl-5-thio-alpha-D-ribose 1-phosphate(2-) + ADP ⇌ ATP + 5-S-methyl-5-thio-alpha-D-ribofuranose | intracellular | 2.7.1.100 | GWCH70_0847 or MetaCyc_GH2C_932_MONOMER | -
MNXR55735_i: Methylthioadenosine methylthioribohydrolase | adenine + 5-S-methyl-5-thio-alpha-D-ribofuranose ⇌ 5'-S-methyl-5'-thioadenosine + H2O | intracellular | 3.2.2.16, 3.2.2.9 | GWCH70_2476 or MetaCyc_GH2C_2571_MONOMER | -
MNXR8764_i: 2,3-diketo-5-methylthiopentyl-1-phosphate keto---enol-isomerase | 5-(methylsulfanyl)-2,3-dioxopentyl phosphate(2-) ⇌ 5-(methylsulfanyl)-2,3-dioxopentyl phosphate(2-) | intracellular | 3.1.3.77, 5.3.2.-, 5.3.2.5 | GWCH70_0850 | -